Carbon fixation in photosynthetic organisms in Methanocaldococcus vulcanius (strain ATCC 700851 / DSM 12094 / M7)
Subsystem of Path2Models BMID000000140852, a genome-scale metabolic model of Methanocaldococcus vulcanius (strain ATCC 700851 / DSM 12094 / M7). It holds 16 reactions and 27 genes.
The model assigns no subsystems; reactions are grouped by the KEGG pathway of their KEGG reaction, so a group may be only a fragment of its pathway. Arrows are two-way because the pipeline did not curate directions.

1. D-fructose-1,6-bisphosphate D-glyceraldehyde-3-phosphate-lyase (glycerone-phosphate-forming) (MNXR2184_i), EC 4.1.2.13
   D-fructofuranose 1,6-bisphosphate(4-) <-> D-glyceraldehyde 3-phosphate + glycerone phosphate  (intracellular)
   Genes: METVU_RS01820 or fbp or METVU_RS07045 or MetaCyc_GHFP_374_MONOMER or MetaCyc_GHFP_1454_MONOMER

2. D-glyceraldehyde-3-phosphate aldose-ketose-isomerase (MNXR5115_i), EC 5.3.1.1
   glycerone phosphate <-> D-glyceraldehyde 3-phosphate  (intracellular)
   Genes: tpiA or MetaCyc_GHFP_1748_MONOMER

3. D-glyceraldehyde-3-phosphate:NAD+ oxidoreductase (phosphorylating) (MNXR2549_i), EC 1.2.1.12, 1.2.1.13, 1.2.1.59
   H(+) + NADH(2-) + 3-phosphonato-D-glyceroyl phosphate(4-) <-> D-glyceraldehyde 3-phosphate + NAD(+) + phosphate  (intracellular)
   Genes: METVU_RS01925

4. D-glyceraldehyde-3-phosphate:NADP+ oxidoreductase (phosphorylating) (MNXR2550_i), EC 1.2.1.13, 1.2.1.59
   H(+) + 3-phosphonato-D-glyceroyl phosphate(4-) + NADPH <-> NADP(+) + D-glyceraldehyde 3-phosphate + phosphate  (intracellular)
   Genes: METVU_RS01925 or MetaCyc_GHFP_396_MONOMER

5. Sedoheptulose-7-phosphate:D-glyceraldehyde-3-phosphate glycolaldehyde transferase (MNXR56324_i), EC 2.2.1.1
   sedoheptulose 7-phosphate(2-) + D-glyceraldehyde 3-phosphate <-> D-xylulose 5-phosphate(2-) + D-ribose 5-phosphate  (intracellular)
   Genes: METVU_RS07720 or METVU_RS07730 or MetaCyc_GHFP_1589_MONOMER or MetaCyc_GHFP_1591_MONOMER

6. D-ribose-5-phosphate aldose-ketose-isomerase (MNXR55894_i), EC 5.3.1.20, 5.3.1.6
   D-ribulose 5-phosphate(2-) <-> D-ribose 5-phosphate  (intracellular)
   Genes: rpiA or MetaCyc_GHFP_169_MONOMER

7. D-Ribulose-5-phosphate 3-epimerase (MNXR4653_i), EC 5.1.3.1
   D-xylulose 5-phosphate(2-) <-> D-ribulose 5-phosphate(2-)  (intracellular)
   Genes: rpe or MetaCyc_GHFP_1590_MONOMER

8. D-Fructose 6-phosphate:D-glyceraldehyde-3-phosphate glycolaldehyde transferase (MNXR35646_i), EC 2.2.1.1
   D-xylulose 5-phosphate(2-) + D-erythrose 4-phosphate(2-) <-> D-glyceraldehyde 3-phosphate + beta-D-fructofuranose 6-phosphate(2-)  (intracellular)
   Genes: METVU_RS07720 or METVU_RS07730 or MetaCyc_GHFP_1589_MONOMER or MetaCyc_GHFP_1591_MONOMER

9. D-Fructose-1,6-bisphosphate 1-phosphohydrolase (MNXR39683_i), EC 3.1.3.11
   H2O + D-fructofuranose 1,6-bisphosphate(4-) <-> beta-D-fructofuranose 6-phosphate(2-) + phosphate  (intracellular)
   Genes: fbp or pfkC

10. (S)-malate:NADP+ oxidoreductase (MNXR3468_i), EC 1.1.1.299, 1.1.1.82
   H(+) + oxaloacetate + NADPH <-> NADP(+) + (S)-malate  (intracellular)
   Genes: mdhB or MetaCyc_GHFP_367_MONOMER

11. (S)-malate:NAD+ oxidoreductase (MNXR3464_i), EC 1.1.1.299, 1.1.1.37, 1.1.1.38
   H(+) + NADH(2-) + oxaloacetate <-> NAD(+) + (S)-malate  (intracellular)
   Genes: mdhB or MetaCyc_GHFP_367_MONOMER

12. Sedoheptulose 1,7-bisphosphate D-glyceraldehyde-3-phosphate-lyase (MNXR2186_i), EC 4.1.2.-, 4.1.2.13
   D-erythrose 4-phosphate(2-) + glycerone phosphate <-> sedoheptulose 1,7-bisphosphate(4-)  (intracellular)
   Genes: METVU_RS01820 or fbp or METVU_RS07045

13. ATP:3-phospho-D-glycerate 1-phosphotransferase (MNXR4189_i), EC 2.7.2.3
   3-phosphonato-D-glyceroyl phosphate(4-) + ADP <-> 3-phospho-D-glycerate + ATP  (intracellular)
   Genes: METVU_RS02680 or MetaCyc_GHFP_551_MONOMER

14. 3-phospho-D-glycerate carboxy-lyase (dimerizing; D-ribulose-1,5-bisphosphate-forming) (MNXR4589_i), EC 4.1.1.39
   2 H(+) + 2 3-phospho-D-glycerate <-> D-ribulose 1,5-bisphosphate(4-) + CO(2) + H2O  (intracellular)
   Genes: rbcL or MetaCyc_GHFP_995_MONOMER

15. L-Aspartate:2-oxoglutarate aminotransferase (MNXR32641_i), EC 2.6.1.1
   oxaloacetate + L-glutamate <-> 2-oxoglutarate + L-aspartate(1-)  (intracellular)
   Genes: METVU_RS01700 or METVU_RS03285 or MetaCyc_GHFP_991_MONOMER

16. L-Alanine:2-oxoglutarate aminotransferase (MNXR32635_i), EC 2.6.1.2
   pyruvate + L-glutamate <-> 2-oxoglutarate + L-alanine zwitterion  (intracellular)
   Genes: METVU_RS01700 or METVU_RS03285